One subsystem of AGORA 1.03 Bacteroides fragilis 638R, a genome-scale metabolic model of Bacteroides fragilis 638R: 13 reactions and 16 genes.

1. 3,4-Dihydroxy-2-butanone-4-phosphate synthase, EC 4.1.99.12
   D-ribulose 5-phosphate(2-) => 3,4-dihydroxy-2-butanone 4-phosphate + Formate + H+  (cytosol)
   Genes: 862962.26.peg.608 and (862962.26.peg.608 or 862962.26.peg.1139)

2. riboflavin synthase, EC 2.5.1.78, 2.5.1.9
   4-(1-D-Ribitylamino)-5-aminouracil + 3,4-dihydroxy-2-butanone 4-phosphate => 6,7-Dimethyl-8-(1-D-ribityl)lumazine + 2 H2O + phosphate  (cytosol)
   Genes: 862962.26.peg.953

3. riboflavin synthase, EC 2.5.1.9
   2 6,7-Dimethyl-8-(1-D-ribityl)lumazine => 4-(1-D-Ribitylamino)-5-aminouracil + Riboflavin  (cytosol)
   Genes: 862962.26.peg.2860

4. Riboflavin Kinase, EC 2.7.1.26
   ATP + Riboflavin => ADP + FMN + H+  (cytosol)
   Genes: 862962.26.peg.4414 and 862962.26.peg.4414

5. FMN Adenylyltransferase, EC 2.7.7.2
   ATP + FMN + H+ => FAD + Diphosphate  (cytosol)
   Genes: 862962.26.peg.4414 and 862962.26.peg.4414

6. FMN reductase, EC 1.5.1.-, 1.5.1.38, 1.5.1.39
   FMN + H+ + NADPH => Reduced FMN + NADP+  (cytosol)
   Genes: 862962.26.peg.3838 or 862962.26.peg.2182 or 862962.26.peg.3118

7. Ferroxidase, EC 1.16.3.1
   4 Fe2+ + 4 H+ + O2 => 4 Fe3+ + 2 H2O  (cytosol)
   Genes: 862962.26.peg.1347

8. GTP cyclohydrolase II
   GTP + 3 H2O => 2,5-Diamino-6-hydroxy-4-(5-phosphoribosylamino)-pyrimidine + Formate + 2 H+ + Diphosphate  (cytosol)
   Genes: 862962.26.peg.608

9. diaminohydroxyphosphoribosylaminopyrimidine deaminase
   2,5-Diamino-6-hydroxy-4-(5-phosphoribosylamino)-pyrimidine + H2O + H+ => 5-Amino-6-(5-phosphoribosylamino)uracil + Ammonium  (cytosol)
   Genes: 862962.26.peg.531 and 862962.26.peg.531

10. 5-amino-6-(5-phosphoribosylamino)uracil reductase, EC 1.1.1.193
   5-Amino-6-(5-phosphoribosylamino)uracil + H+ + NADPH => 5-Amino-6-(5-phosphoribitylamino)uracil + NADP+  (cytosol)
   Genes: 862962.26.peg.531

11. pyrimidine phosphatase, EC 3.1.3.-, 3.1.3.104
   5-Amino-6-(5-phosphoribitylamino)uracil + H2O => 4-(1-D-Ribitylamino)-5-aminouracil + phosphate  (cytosol)

12. GTP diphosphokinase, EC 2.7.6.5
   ATP + GTP => AMP + Guanosine 3-diphosphate 5-triphosphate + H+  (cytosol)
   Genes: 862962.26.peg.762 or 862962.26.peg.2324

13. 5-Nucleotidase (dTMP), EC 3.1.3.35, 3.1.3.5, 3.1.3.89
   H2O + NMN => phosphate + N-Ribosylnicotinamide  (cytosol)
   Genes: 862962.26.peg.576 or 862962.26.peg.575 or 862962.26.peg.2915 or 862962.26.peg.1862

Genes: 862962.26.peg.531, 862962.26.peg.608, 862962.26.peg.1139, 862962.26.peg.1347, 862962.26.peg.4414, 862962.26.peg.3838, 862962.26.peg.2182, 862962.26.peg.3118, 862962.26.peg.762, 862962.26.peg.2324, 862962.26.peg.576, 862962.26.peg.575, 862962.26.peg.2915, 862962.26.peg.1862, 862962.26.peg.953, 862962.26.peg.2860

Subsystem: Vitamin B2 metabolism